Phosphate and sulfur in Klebsiella pneumoniae subsp pneumoniae HS11286
Subsystem of EMBL GEMs Klebsiella pneumoniae subsp pneumoniae HS11286, a genome-scale metabolic model of Klebsiella pneumoniae subsp pneumoniae HS11286. It holds 4 reactions and 2 genes.
The model file names no subsystems; reactions are grouped by the subsystem or pathway that their identifiers have in BiGG, VMH, KEGG or MetaCyc, so a group may be only a fragment of its pathway.

reaction | equation | compartment | EC | gene rule | PMID
FmnRD dependent monooxygenase  methanesulfonate | Methanesulfonate + O2 + Flavin mononucleotide reduced → Formaldehyde + FMN + H+ + H2O + Sulfite | cytosol | - | YP_005228526.1 | -
Sulfite reductase  NADPH2 | 4 H+ + 3 NADPH + Sulfite → 3 H2O + Hydrogen sulfide + 3 NADP+ | cytosol | 1.8.1.2 | YP_005228510.1 | -
FMN dependent monooxygenase  hexanesulfonate | O2 + Flavin mononucleotide reduced + Hexanesulfonate → FMN + H+ + H2O + Sulfite + Hexanal | cytosol | - | YP_005228526.1 | -
FMN dependent monooxygenase  taurine | O2 + Taurine + Flavin mononucleotide reduced → FMN + H+ + H2O + Sulfite + Aminoacetaldehyde | cytosol | - | YP_005228526.1 | -

Genes: YP_005228526.1, YP_005228510.1